Lysine biosynthesis in uncultured Roseburia sp.
Subsystem of 512314.0 (lanl/friendlyNets), a genome-scale metabolic model of uncultured Roseburia sp.. It holds 14 reactions and 8 genes.
The model file names no subsystems; reactions are grouped by the subsystem or pathway that their identifiers have in BiGG, VMH, KEGG or MetaCyc, so a group may be only a fragment of its pathway.

reaction | equation | compartment | EC | gene rule | PMID
rxn40037_c0: L-aspartate-4-semialdehyde hydro-lyase [adding pyruvate and cyclizing; (2S,4S)-4-hydroxy-2,3,4,5-tetrahydrodipicolinate-forming] | Pyruvate + L-Aspartate4-semialdehyde <-> (2S,4S)-4-Hydroxy-2,3,4,5-tetrahydrodipicolinate + H2O + H+ | cytosol | 4.3.3.7 | SCI74074.1 | -
rxn39452_c0: 2,3,4,5-tetrahydrodipicolinate:NADP+ 4-oxidoreductase | H2O + NADP + tetrahydrodipicolinate <-> NADPH + H+ + (2S,4S)-4-Hydroxy-2,3,4,5-tetrahydrodipicolinate | cytosol | - | SCI74100.1 | -
rxn39451_c0: 2,3,4,5-tetrahydrodipicolinate:NAD+ 4-oxidoreductase | H2O + NAD + tetrahydrodipicolinate <-> NADH + H+ + (2S,4S)-4-Hydroxy-2,3,4,5-tetrahydrodipicolinate | cytosol | 1.17.1.8 | SCI74100.1 | -
rxn01974_c0: LL-2,6-Diaminoheptanedioate 2-epimerase | LL-2,6-Diaminopimelate <-> meso-2,6-Diaminopimelate | cytosol | 5.1.1.7 | SCI46492.1 | -
rxn02011_c0: UDP-N-acetylmuramoyl-L-alanyl-D-glutamate:(L)-meso-2,6-diaminoheptanedioate gamma-ligase (ADP-forming) | UDP-N-acetylmuramoyl-L-alanyl-D-glutamate + ATP + meso-2,6-Diaminopimelate -> UDP-N-acetylmuramoyl-L-alanyl-D-gamma-glutamyl-meso-2-6-diaminopimelate + ADP + Phosphate + H+ | cytosol | 6.3.2.13 | SCI46455.1 | -
rxn03164_c0: UDP-N-acetylmuramoyl-L-alanyl-D-glutamyl-meso-2,6-diaminoheptanedioate:D-alanyl-D-alanine ligase(ADP-forming) | ATP + Ala-Ala + UDP-N-acetylmuramoyl-L-alanyl-D-gamma-glutamyl-meso-2-6-diaminopimelate -> ADP + Phosphate + H+ + UDP-N-acetylmuramoyl-L-alanyl-D-glutamyl-6-carboxy-L-lysyl-D-alanyl- D-alanine | cytosol | 6.3.2.10, 6.3.2.15 | SCI90027.1 | -
rxn01991_c0: meso-2,6-diaminoheptanedioate:NADP+ oxidoreductase (deaminating) | H2O + NADP + meso-2,6-Diaminopimelate <-> L-2-Amino-6-oxopimelate + NADPH + NH3 + H+ | cytosol | 1.4.1.16 | SCI42810.1 | -
rxn03012_c0: rxn03012 | L-2-Amino-6-oxopimelate -> H2O + H+ + tetrahydrodipicolinate | cytosol | 3.5.99.- | - | -
rxn02929_c0: 2,3,4,5-Tetrahydrodipicolinate:NADP+ oxidoreductase | NADP + tetrahydrodipicolinate <-> NADPH + H+ + Dihydrodipicolinate | cytosol | 1.3.1.26 | SCI74100.1 | -
rxn03030_c0: Acetyl-CoA:L-2,3,4,5-tetrahydrodipicolinate N2-acetyltransferase | H2O + Acetyl-CoA + tetrahydrodipicolinate -> CoA + L-2-Acetamido-6-oxopimelate | cytosol | 2.3.1.89 | - | -
rxn03086_c0: Acetyl-L,L-diaminopimelate aminotransferase | L-2-Acetamido-6-oxopimelate + L-Glutamate -> N-acetyl-LL-2,6-diaminopimelate + 2-Oxoglutarate | cytosol | 2.6.1.- | - | -
rxn07441_c0: LL-2,6-diaminoheptanedioate:2-oxoglutarate aminotransferase | 2-Oxoglutarate + LL-2,6-Diaminopimelate -> tetrahydrodipicolinate + H2O + L-Glutamate + H+ | cytosol | 2.6.1.83 | SCI73889.1 | -
rxn01972_c0: N6-Acetyl-LL-2,6-diaminoheptanedioate amidohydrolase | H2O + N-acetyl-LL-2,6-diaminopimelate -> Acetate + LL-2,6-Diaminopimelate | cytosol | 3.5.1.47 | - | -
rxn00313_c0: meso-2,6-diaminoheptanedioate carboxy-lyase (L-lysine-forming) | H+ + meso-2,6-Diaminopimelate -> L-Lysine + CO2 | cytosol | 4.1.1.20 | SCJ00256.1 | -